Oxidative phosphorylation in Acinetobacter baumannii strain 480119.5
Subsystem of iCN718 strain model 480119.5, a genome-scale metabolic model of Acinetobacter baumannii strain 480119.5. It holds 7 reactions and 30 genes.

1. NADH dehydrogenase (ubiquinone-8 ) (NADH5)
   H+ + Nicotinamide adenine dinucleotide - reduced + Ubiquinone-8 → Nicotinamide adenine dinucleotide + Ubiquinol-8  (cytosol)
   Genes: (ABAYE3048 and ABAYE3049 and ABAYE3050 and ABAYE3051 and ABAYE3052 and ABAYE3053 and ABAYE3054 and ABAYE3055 and ABAYE3056 and ABAYE3057 and ABAYE3058 and ABAYE3059 and ABAYE3060) and (ABAYE0977 or ABAYE1736)

2. NADH dehydrogenase (menaquinone-8 & 0 protons) (NADH10)
   H+ + Menaquinone 8 + Nicotinamide adenine dinucleotide - reduced → Menaquinol 8 + Nicotinamide adenine dinucleotide  (cytosol)
   Genes: (ABAYE3048 and ABAYE3049 and ABAYE3050 and ABAYE3051 and ABAYE3052 and ABAYE3053 and ABAYE3054 and ABAYE3055 and ABAYE3056 and ABAYE3057 and ABAYE3058 and ABAYE3059 and ABAYE3060) and (ABAYE0977 or ABAYE1736)

3. NADH dehydrogenase (demethylmenaquinone-8 & 0 protons) (NADH9)
   2-Demethylmenaquinone 8 + H+ + Nicotinamide adenine dinucleotide - reduced → 2-Demethylmenaquinol 8 + Nicotinamide adenine dinucleotide  (cytosol)
   Genes: (ABAYE3048 and ABAYE3049 and ABAYE3050 and ABAYE3051 and ABAYE3052 and ABAYE3053 and ABAYE3054 and ABAYE3055 and ABAYE3056 and ABAYE3057 and ABAYE3058 and ABAYE3059 and ABAYE3060) and (ABAYE0977 or ABAYE1736)

4. Succinate dehyrdogenase (SUCD4)
   Flavin adenine dinucleotide reduced + Ubiquinone-8 → Flavin adenine dinucleotide oxidized + Ubiquinol-8  (cytosol)
   Genes: ABAYE0774 and ABAYE0775 and ABAYE0776 and sdhB

5. Cytochrome oxidase bd (ubiquinol-8: 2 protons) (CYTBD)
   2 H+ [cytosol] + 0.5 O2 [cytosol] + Ubiquinol-8 [cytosol] → H2O [cytosol] + 2 H+ [extracellular space] + Ubiquinone-8 [cytosol]
   Genes: ABAYE1385 and ABAYE1386 and ABAYE1387 and ABAYE1388 and ABAYE1389 and ((ABAYE1636 and ABAYE1637) or (ABAYE2219 and ABAYE2220))

6. Inorganic diphosphatase (PPA), EC 3.6.1.1
   H2O + Diphosphate → H+ + 2 Phosphate  (cytosol)
   Genes: ABAYE3675

7. Polyphosphate kinase (PPK)
   ATP C10H12N5O13P3 + Phosphate ⇌ ADP C10H12N5O10P2 + Diphosphate  (cytosol)
   Genes: ABAYE2803

Genes: ABAYE3048, ABAYE3049, ABAYE3050, ABAYE3051, ABAYE3052, ABAYE3053, ABAYE3054, ABAYE3055, ABAYE3056, ABAYE3057, ABAYE3058, ABAYE3059, ABAYE3060, ABAYE0977, ABAYE1736, ABAYE0774, ABAYE0775, ABAYE0776, sdhB, ABAYE1385, ABAYE1386, ABAYE1387, ABAYE1388, ABAYE1389, ABAYE1636, ABAYE1637, ABAYE2219, ABAYE2220, ABAYE3675, ABAYE2803